One subsystem of Model Exported from COBRA Toolbox (emilpaulitz/PCM), a genome-scale metabolic model of Arabidopsis thaliana: 4 reactions and 12 genes.

1. (2R,3S)-3-methylmalate:NAD+ oxidoreductase, EC 1.1.1.85
   NADH + CO2, carbon dioxide + 2 H+, proton + 2-Oxobutanoate <-> NAD+ + D-erythro-3-Methylmalate  (chloroplast)
   Genes: IMD1 or IMD3 or IMD2

2. (R)-2-methylmalate hydro-lyase (2-methylmaleate-forming), EC 4.2.1.35
   (R)-2-Methylmalate -> H2O, water + 2-Methylmaleate  (chloroplast)
   Genes: GRMZM5G840002_T02.CDS or GRMZM2G010044_T03.CDS or GRMZM2G370852_T01.CDS or GRMZM2G010044_T02.CDS or GRMZM2G370852_T03.CDS or GRMZM2G010044_T01.CDS or GRMZM2G010044_T04.CDS or GRMZM5G840002_T03.CDS or GRMZM5G840002_T01.CDS
   Note: Evidence and GPR from Uniprot or BRENDA

3. 2-methylmaleate hydratase;, EC 4.2.1.35
   H2O, water + 2-Methylmaleate -> D-erythro-3-Methylmalate  (chloroplast)
   Genes: GRMZM5G840002_T02.CDS or GRMZM2G370852_T03.CDS or GRMZM2G010044_T01.CDS or GRMZM2G370852_T01.CDS or GRMZM5G840002_T03.CDS or GRMZM5G840002_T01.CDS
   Note: Evidence and GPR from Uniprot or BRENDA

4. rxn05109, EC 2.3.3.21
   H2O, water + Pyruvate + [FA0705] CoA 2:0 [Acetyl coenzyme A] + H+, proton -> CoA + (R)-2-Methylmalate  (chloroplast)
   Genes: unknown gene
   Note: Evidence and GPR from Uniprot or BRENDA

Genes: IMD1, IMD3, IMD2, GRMZM5G840002_T02.CDS, GRMZM2G010044_T03.CDS, GRMZM2G370852_T01.CDS, GRMZM2G010044_T02.CDS, GRMZM2G370852_T03.CDS, GRMZM2G010044_T01.CDS, GRMZM2G010044_T04.CDS, GRMZM5G840002_T03.CDS, GRMZM5G840002_T01.CDS

Subsystem: C5-Branched dibasic acid metabolism